One subsystem of HB (cumbof/muODE), a genome-scale metabolic model of an organism or community that the file does not name: 3 reactions and 1 gene.

reaction | equation | compartment | EC | gene rule | PMID
(S)-3-Hydroxybutanoyl-CoA:NADP+ oxidoreductase | H+ + NADPH + Acetoacetyl-CoA -> NADP + (S)-3-Hydroxybutyryl-CoA | cytosol | 1.1.1.157 | DS996842_1_131 | -
(S)-3-Hydroxybutanoyl-CoA:NADP+ oxidoreductase | 2 H+ + NADPH + Acetoacetyl-CoA -> NADP + 3-Hydroxybutanoyl-CoA | cytosol | 1.1.1.157 | DS996842_1_131 | -
(S)-3-hydroxyacyl-CoA:NAD+ oxidoreductase | H+ + NADH + 3-Oxoadipyl-CoA -> NAD + (3S)-3-Hydroxyadipyl-CoA | cytosol | 1.1.1.35 | DS996842_1_131 | -

Subsystem: PYR-TO-BUT-NADPH